De Novo Triacylglycerol Biosynthesis TG(19:0/i-20:0/22:0) (SMP0159634)

Organism: Bos taurus
Category: Metabolite Pathway / Metabolic
Propagated by homology from SMP0033507

Summary
A triglyceride (TG, triacylglycerol, TAG, or triacylglyceride) is an ester derived from glycerol and three fatty acids. Triglycerides are the main constituents of body fat in humans and other animals, as well as vegetable fat. They are also present in the blood to enable the bidirectional transference of adipose fat and blood glucose from the liver, and are a major component of human skin oils. (Wikipedia) De novo biosynthesis of triglycerides is also known as the phosphatidic acid pathway, and it is mainly associated with the liver and adipose tissue. All membrane-localized enzymes are coloured dark green in the image. First, dihydroxyacetone phosphate (or glycerone phosphate) from glycolysis is used by the cytosolic enzyme glycerol-3-phosphate dehydrogenase [NAD(+)] to synthesize sn-glycerol 3-phosphate. Second, the mitochondrial outer membrane enzyme glycerol-3-phosphate acyltransferase esterifies an acyl-group to the sn-1 position of sn-glycerol 3-phosphate to form 1-acyl-sn-glycerol 3-phosphate (lysophosphatidic acid or LPA). The next three steps are localized to the endoplasmic reticulum membrane. The enzyme 1-acyl-sn-glycerol-3-phosphate acyltransferase converts LPA into phosphatidic acid (1,2-diacyl-sn-glycerol 3-phosphate) by esterifying an acyl-group to the sn-2 position of the glycerol backbone. Next, magnesium-dependent phosphatidate phosphatase catalyzes the conversion of phosphatidic acid into diacylglycerol. Last, the enzyme diacylglycerol O-acyltransferase synthesizes triacylglycerol from diacylglycerol and a fatty acyl-CoA.

Proteins
Glycerol-3-phosphate dehydrogenase [NAD(+)], cytoplasmic (GPD1, Q5EA88)

Metabolites
Coenzyme A; DG(19:0/i-20:0/0:0); Dihydroxyacetone phosphate; Docosanoyl-CoA; Glycerol 3-phosphate; Hydrogen Ion; Isoeicosanoyl-CoA; LysoPA(19:0/0:0); NAD; NADH; Nonadecanoyl-CoA; PA(19:0/i-20:0); Phosphate; TG(19:0/i-20:0/22:0); Water

Reactions among these elements
1. Dihydroxyacetone phosphate + NADH => Glycerol 3-phosphate + NAD; enzyme: Glycerol-3-phosphate dehydrogenase [NAD(+)], cytoplasmic (GPD1)
2. Nonadecanoyl-CoA + Glycerol 3-phosphate => Coenzyme A + LysoPA(19:0/0:0); enzyme: Glycerol-3-phosphate acyltransferase (GNPAT), glycerol-3-phosphate acyltransferase
3. LysoPA(19:0/0:0) + Isoeicosanoyl-CoA => Coenzyme A + PA(19:0/i-20:0); enzyme: 1-Acyl-sn-glycerol-3-phosphate acyltransferase (AGPAT1)
4. PA(19:0/i-20:0) + Water => DG(19:0/i-20:0/0:0) + Phosphate; enzyme: Phosphatidate phosphatase
5. DG(19:0/i-20:0/0:0) + Docosanoyl-CoA => TG(19:0/i-20:0/22:0) + Coenzyme A; enzyme: Diacylglycerol O-acyltransferase

References
PMID 16305752, PMID 16276094, PMID 11860120, PMID 19393038, PMID 11827942, PMID 12077321